Vitamin B2 metabolism in Campylobacter showae CSUNSWCD
Subsystem of AGORA2 Campylobacter showae CSUNSWCD, a genome-scale metabolic model of Campylobacter showae CSUNSWCD, version 2.01. It holds 13 reactions and 12 genes.

reaction | equation | compartment | EC | gene rule | PMID
DB4PS: 3,4-Dihydroxy-2-butanone-4-phosphate synthase | D-ribulose 5-phosphate(2-) -> 3,4-dihydroxy-2-butanone 4-phosphate + Formate + proton | cytosol | 4.1.99.12 | 1244083.3.2016_6.peg | -
RBFSa: riboflavin synthase | 4-(1-D-Ribitylamino)-5-aminouracil + 3,4-dihydroxy-2-butanone 4-phosphate -> 6,7-Dimethyl-8-(1-D-ribityl)lumazine + 2 Water + hydrogenphosphate | cytosol | 2.5.1.9 | 1244083.3.365_8.peg | -
RBFSb: riboflavin synthase | 2 6,7-Dimethyl-8-(1-D-ribityl)lumazine -> 4-(1-D-Ribitylamino)-5-aminouracil + Riboflavin | cytosol | 2.5.1.9 | 1244083.3.229_10.peg | -
RBFK: Riboflavin Kinase | ATP + Riboflavin -> ADP + FMN + proton | cytosol | 2.7.1.26 | 1244083.3.1970_17_19.peg | -
FMNAT: FMN Adenylyltransferase | ATP + FMN + proton -> Flavin adenine dinucleotide oxidized + Diphosphate | cytosol | 2.7.7.2 | 1244083.3.1970_17_19.peg | -
GTPCII: GTP cyclohydrolase II | GTP + 3 Water -> 2,5-Diamino-6-hydroxy-4-(5-phosphoribosylamino)-pyrimidine + Formate + 2 proton + Diphosphate | cytosol | 3.5.4.25 | 1244083.3."2016_6.peg or 1244083.3.522".peg | -
DHPPDA: diaminohydroxyphosphoribosylaminopyrimidine deaminase | 2,5-Diamino-6-hydroxy-4-(5-phosphoribosylamino)-pyrimidine + Water + proton -> 5-Amino-6-(5-phosphoribosylamino)uracil + Ammonium | cytosol | 3.5.4.26 | g.25852.CDS.2222 and g.25852.CDS.2222 | -
APRAUR: 5-amino-6-(5-phosphoribosylamino)uracil reductase | 5-Amino-6-(5-phosphoribosylamino)uracil + proton + Nicotinamide adenine dinucleotide phosphate - reduced -> 5-Amino-6-(5-phosphoribitylamino)uracil + Nicotinamide adenine dinucleotide phosphate | cytosol | 1.1.1.193 | 1244083.3.2130_2_5.peg | -
PMDPHT: pyrimidine phosphatase | 5-Amino-6-(5-phosphoribitylamino)uracil + Water -> 4-(1-D-Ribitylamino)-5-aminouracil + hydrogenphosphate | cytosol | 3.1.3.- | - | -
GTPCII2: GTP cyclohydrolase II (25drapp) | GTP + 3 Water -> 2,5-Diamino-6-(ribosylamino)-4-(3H)-pyrimidinone 5-phosphate + Formate + 2 proton + Diphosphate | cytosol | 3.5.4.25 | 1244083.3.peg.2016 or 1244083.3.peg.522 | -
DHPPDA2: diaminohydroxyphosphoribosylaminopryrimidine deaminase (25drapp) | 2,5-Diamino-6-(ribosylamino)-4-(3H)-pyrimidinone 5-phosphate + Water + proton -> 5-Amino-6-(5-phosphoribosylamino)uracil + Ammonium | cytosol | 3.5.4.26 | 1244083.3.2130_2_5.peg | -
GTPDPK: GTP diphosphokinase | ATP + GTP -> AMP + Guanosine 3-diphosphate 5-triphosphate + proton | cytosol | 2.7.6.5 | g.25852.CDS.927 | -
NTD5_a: 5-Nucleotidase (dTMP) | Water + NMN -> hydrogenphosphate + N-Ribosylnicotinamide | cytosol | 3.1.3.35, 3.1.3.5, 3.1.3.89 | g.25852.CDS.1321 | -